One subsystem of akk_GCF_026072915.1 (Zhangjyfree/fast-mic-manuscript), a genome-scale metabolic model of an organism or community that the file does not name: 3 reactions and 1 gene.

1. L-glutamate 1-carboxy-lyase (4-aminobutanoate-forming), EC 4.1.1.15
   H+ + L-Glutamate => CO2 + GABA  (cytosol)
   Genes: NZ_AP025943_1_1515

2. L-aspartate 1-carboxy-lyase (beta-alanine-forming), EC 4.1.1.15
   H+ + L-Aspartate => CO2 + beta-Alanine  (cytosol)
   Genes: NZ_AP025943_1_1515

3. 3-Sulfo-L-alanine carboxy-lyase (taurine-forming), EC 4.1.1.15
   H+ + L-Cysteate => CO2 + Taurine  (cytosol)
   Genes: NZ_AP025943_1_1515

Subsystem: L-glutamate degradation IX (via 4-aminobutanoate)